# Nitrogen cycle - Roseomonas marmotae
KEGG pathway rmt01310
Organism: Roseomonas marmotae (Prokaryotes > Bacteria > Alphaproteobacteria > Roseomonas)
Projected from a reference pathway through KEGG orthologs, so not all of it need apply to this organism.
Only part of this genome's gene assignments is listed here.
Class: Pathway map

This map is essentially the same as map00910 Nitrogen metabolism, but an emphasis here is how chemical compounds are transformed as a biogeochemical cycle and how different microorganisms are involved in specific transformation processes represented by KEGG module M numbers. They include: nitrogen fixation of converting atmospheric nitrogen to ammonia by diazotrophs, such as Rhizobium and Klebsiella, nitrification or oxidation of ammonia to nitrite and nitrate by denitrifying bacteria, such as Nitrosospira, denitrification or reduction of nitrate ultimately to molecular nitrogen by denitrifying bacteria, such as Pseudomonas, dissimilatory nitrate reduction from nitrate to ammonia by many bacteria including Enterobacteria, and annamox or anaerobic ammonium oxidation for conversion of nitrite and ammonium ion directly to molecular nitrogen by certain Planctomycetota. In the nitrogen cycle, eukaryotes are involved only in the energy-consuming assimilatory nitrate reduction. More details of organism groups responsible for each transformation step can be viewed from Taxonomy mapping.

Dissimilatory nitrate reduction, nitrate => ammonia (module M00530, partly present)
1) Nitrate => Nitrite. Nitrite + Acceptor + H2O <=> Nitrate + Reduced acceptor (R00798, EC 1.7.99.-). Catalysed by nitrate reductase / nitrite oxidoreductase, alpha subunit: IAI58_20520; nitrate reductase / nitrite oxidoreductase, beta subunit: narH (IAI58_20515); nitrate reductase gamma subunit: narI (IAI58_20505). Alternatively: Nitrate + Hydroquinone <=> Nitrite + Quinone + H2O (R09497, EC 1.7.5.1). Catalysed by nitrate reductase / nitrite oxidoreductase, alpha subunit: IAI58_20520; nitrate reductase / nitrite oxidoreductase, beta subunit: narH; nitrate reductase gamma subunit: narI.
2) Nitrite => Ammonia. Reaction R00787 or R05712.
